Degradation of aromatic compounds - Xiphophorus maculatus (southern platyfish)
KEGG pathway xma01220
Organism: Xiphophorus maculatus (southern platyfish) (Eukaryotes > Animals > Fishes > other Teleostei)
Projected from a reference pathway through KEGG orthologs, so not all of it need apply to this organism.
Class: Pathway map

Microorganisms are known to be capable of degrading diverse chemical substances including man-made chemicals in the environment that are mostly aromatic compounds. This diagram illustrates combination patterns of reaction modules for biodegradation of aromatic compounds, consisting of three main types of ring dihydroxylation modules, followed by meta- or ortho-cleavage modules, together with an optional preprocessing module for converting methyl group to carboxyl group on the aromatic ring.

## Reactions
- epsilon-Caprolactone => 6-Hydroxyhexanoic acid. epsilon-Caprolactone + H2O <=> 6-Hydroxyhexanoic acid (R03751, EC 3.1.1.17). Catalysed by gluconolactonase: rgn (102217207).
- 6-Hydroxyhexanoic acid => Adipate semialdehyde. 6-Hydroxyhexanoic acid + NADP+ <=> Adipate semialdehyde + NADPH + H+ (R05231, EC 1.1.1.2). Catalysed by alcohol dehydrogenase (NADP+): akr1a1a (102234019), akr1a1b (102236025).
- 1-Hydroxymethylnaphthalene => 1-Naphthaldehyde. 1-Hydroxymethylnaphthalene + NAD+ <=> 1-Naphthaldehyde + NADH + H+ (R06917, EC 1.1.1.1). Catalysed by S-(hydroxymethyl)glutathione dehydrogenase / alcohol dehydrogenase: 102231461, 102231723, 102231979, 102236323, 102236832.
- (2-Naphthyl)methanol => 2-Naphthaldehyde. (2-Naphthyl)methanol + NAD+ <=> 2-Naphthaldehyde + NADH + H+ (R06927, EC 1.1.1.1). Catalysed by S-(hydroxymethyl)glutathione dehydrogenase / alcohol dehydrogenase: 102231461, 102231723, 102231979, 102236323, 102236832.
